One subsystem of SRR9219875.asm1 (Gibbons-Lab/2021_microbiome_course_data), a genome-scale metabolic model of an organism or community that the file does not name: 8 reactions and 6 genes.
The model file names no subsystems; reactions are grouped by the subsystem or pathway that their identifiers have in BiGG, VMH, KEGG or MetaCyc, so a group may be only a fragment of its pathway.

- H2O + Lactose-6-phosphate ⇌ D-Galactose 6-phosphate + Beta-D-Glucose in the cytosol. 6-phospho-beta-galactosidase, encoded by k141_17_29.
- ATP + Beta-D-Glucose → ADP + Beta D glucose 6 phosphate + H+ in the cytosol. ATP D-glucose 6-phosphotransferase, encoded by k141_17_72.
- Arbutin 6-phosphate + H2O → Beta D glucose 6 phosphate + Hydroquinone in the cytosol. Arbutin 6-phosphate glucohydrolase, encoded by k141_59_12.
- Alpha D-glucose ⇌ D-Glucose in the cytosol. Aldose 1-epimerase (EC 5.1.3.3), encoded by k141_17_31.
- ATP + D-Glucose → ADP + D-Glucose 6-phosphate + H+ in the cytosol. Hexokinase (D-glucose:ATP), encoded by k141_17_72.
- ATP + D-Fructose → ADP + D-Fructose 6-phosphate + H+ in the cytosol. Hexokinase (D-fructose:ATP), encoded by k141_59_28.
- ATP + D-Ribose → ADP + Alpha-D-Ribose 5-phosphate + H+ in the cytosol. Ribokinase reversible, encoded by k141_59_28.
- ATP + D-Tagatose 6-phosphate → ADP + D-Tagatose 1,6-biphosphate + H+ in the cytosol. Tagatose-6-phosphate kinase, encoded by k141_17_15.

Subsystem: Carbohydrate Metabolism